P1_B7 (Mvgnu/glyclact): Phosphonate and phosphinate metabolism
Organism: an organism or community that the file does not name
3 reactions and 1 gene.
The model file names no subsystems; reactions are grouped by the subsystem or pathway that their identifiers have in BiGG, VMH, KEGG or MetaCyc, so a group may be only a fragment of its pathway.

- 2-Aminoethylphosphonate + Pyruvate <-> L-Alanine + Phosphonoacetaldehyde + H+ in the cytosol. 2 aminoethylphosphonate pyruvate transaminase, no gene assigned.
- NADH + O2 + Phosphonoacetaldehyde <-> H2O + NAD+ + Phosphonoacetate in the cytosol. Phosphonoaldehyde dehydrogenase   NADH, no gene assigned.
- H2O + Phosphonoacetate -> Acetate + Phosphate in the cytosol. Phosphonoacetate hydrolase, encoded by OAECIDCC_03442.